SRR9219969.asm1 (Gibbons-Lab/2021_microbiome_course_data): Exchange and demand reactions
Organism: an organism or community that the file does not name
440 reactions.

Boundary reactions, cytosol, leaves the system: 2-Octaprenyl-6-hydroxyphenol; P-Cresol; Heme O C49H56FeN4O5; Lipoate (protein bound); Siroheme; 4-Hydroxy-benzyl alcohol.

Boundary reactions, extracellular space, both ways: (R)-Propane-1,2-diol; (S)-Propane-1,2-diol; 1,4-alpha-D-glucan; 1,5-Diaminopentane; 2',3'-Cyclic AMP; 2',3'-Cyclic CMP; 2',3'-Cyclic GMP; 2',3'-Cyclic UMP; 2,3-diaminopropionate; 2,5-diketo-D-gluconate; Meso-2,6-Diaminoheptanedioate; 2-Aminoethylphosphonate; 2-Dehydro-3-deoxy-D-gluconate; 2 Hydroxymethyl phenol; N 2 methyl 3 5 dinitrophenyl 4 methyl 3 5 dinitroaniline; D-Glycerate 2-phosphate; 3,4-Dihydroxyphenylacetaldehyde; N N bis 3 5 dinitrotolyl amine; 3 AMP; 3 CMP; Guanosine 3 phosphate; 3 Hydroxy 4 acetylthiobutanoic acid; 3-hydroxycinnamic acid; 3 Hydroxyphenylacetic acid C8H8O3; 3-(3-hydroxy-phenyl)propionate; 3-Methylbutanoic acid; 3-Oxoadipate; 3-Phospho-D-glycerate; 3 UMP; 4-Aminobutanoate; 4-aminobenzoyl-glutamate; 4-Amino-5-hydroxymethyl-2-methylpyrimidine; 4 Hydroxyphenylacetic acid C8H8O3; 4-Hydroxyphenylacetaldehyde; 4-Hydroxyphenylacetate; 4-Hydroxy-L-threonine; 5-Dehydro-D-gluconate; 5'-deoxyribose; 5-Methylthio-5-deoxy-D-ribulose 1-phosphate; 5-Methylthio-D-ribose; 6 Aminopenicillanic acid; 6 acetylthiohexanoic acid; L-alanine-D-glutamate-meso-2,6-diaminoheptanedioate-D-alanine; L-alanine-D-glutamate-meso-2,6-diaminoheptanedioate; L-alanine-D-glutamate; L-alanine-L-glutamate; Acetate; Acetoacetate; Acetaldehyde; N-Acetyl-D-galactosamine 1-phosphate; N-Acetyl-D-galactosamine; N-Acetyl-D-glucosamine 1-phosphate; N-Acetyl-D-glucosamine; N-Acetyl-D-mannosamine; N-Acetylmuramate; N-Acetylneuraminate; Cis-Aconitate; O-Acetyl-L-serine; R Acetoin; Adenine; Adenosine; Agmatine; Aminoimidazole-riboside; 2-Oxoglutarate; Beta-Alanine; Ala L asp L; Ala L glu L; Ala-L-Thr-L; D-Alanine; L-Alanine; Ala-Gln; Ala-His; Ala-Leu; D-Alanyl-D-alanine; L-alanylglycine; L alaninylhistidine; L alaninylleucine; L alaninylthreonine; L alaninyltryptophan; D-Allose; Allantoin; AMP; N-Acetyl-D-glucosamine(anhydrous)N-Acetylmuramic acid; D Arabinose; L-Arabinose; Arbutin; L-Arginine; L-Ascorbate; L-Asparagine; Arsenite; Arsenate; L-Aspartate; Butyrate (n-C4:0); Butanesulfonate; Butanesulfonate; Benzoate; Calcium; L-Carnosine; Cellobiose; Cys Gly; Choline; N,N'-diacetylchitobiose; Citrate; Chloride; CMP; CO2; Carbon monoxide; Co2+; Coprogen; Coprogen unloaded (no Fe(III)); Creatine cytosol; L-Carnitine; Cytosine; Crotonobetaine; Copper; Cu+; Hydrogen cyanide; Cyanate; D-Cysteine; L-Cysteine; Cytidine; Diacetylchitobiose; Deoxyadenosine; DAMP; Decanoate (n-C10:0); DCMP; Deoxycytidine; Dodecanoate (n-C12:0); DGMP; Deoxyguanosine; Dihydroxyacetone; DIMP C10H12N4O7P; Deoxyinosine; Dimethyl sulfide; Dimethyl sulfoxide; Dopamine; Deoxyribose; DTMP; DUMP; Deoxyuridine; 1-deoxy-D-xylulose; Enterochelin; Ethanolamine; Ethanesulfonate; Ethanesulfonate; Ethanol; D-Fructose 6-phosphate; Flavin adenine dinucleotide oxidized; Formaldehyde; Fe2+.

Boundary reactions, extracellular space, both ways: Iron (Fe3+); Fe(III)dicitrate; 2-3-dihydroxybenzoylserine trimer-Fe-III; Ferric 2,3-dihydroxybenzoylserine; Fe(III)hydroxamate; Fe(III)hydoxamate, unloaded; Ferrypyoverdine P putida KT2440 specific; Fe-enterobactin; Generic ferrioxamine-Fe-III; Ferroxamine minus Fe(3); FMN C17H19N4O9P; Folate; Formate; Formamide; D-Fructose; D-Fructuronate; L-Fucose; Fumarate; D-Glucose 1-phosphate; Sn-Glycero-3-phosphocholine; Sn-Glycero-3-phosphoethanolamine; Glycerophosphoglycerol; Sn-Glycero-3-phospho-1-inositol; Glycerophosphoserine; D-Glucose 6-phosphate; Alpha-D-Galactose 1-phosphate; Beta D-Galactose; D-Galactose; D Galactosamine C6H13NO5; D-Galactarate; D-Galactonate; L-Galactonate; D Galactarate; Galactitol; D-Galacturonate; D-Glucosamine 6-phosphate; D-Glucosamine; GDP; D-Glucose; Alpha D-glucose; D-Gluconate; D-Glucarate; D-Glucuronate 1-phosphate; D-Glucuronate; L-Glutamine; L-Glutamate; Beta-1,3/1,4-glucan (Barley, n=4, Glc beta1->3,4 Glc); Beta-1,3/1,4-glucan (Barley, n=6, Glc beta1->3,4 Glc); Gly asn L; Gly asp L; Gly-Cys; Glycine; Gly-Gln; Gly glu L; Gly-Leu; Gly-Met; Gly-Phe; Gly pro L C7H12N2O3; Gly-Tyr; D-Glyceraldehyde; Glycine betaine; Glycerol 2-phosphate; Glycerol 3-phosphate; (R)-Glycerate; Glycerol; Glycolate; L glycinylglutamine; L glycinylglutamate; Glycylglycine; Glycine-glycine-glutamine tripeptide; L Glycinylmethionine; Glycylphenylalanine; L glycinylserine; GMP; Guanosine; Oxidized glutathione; Reduced glutathione; GTP; Guanine; Hydrogen; Hydrogen peroxide; H2O; Hydrogen sulfide; H+; Bicarbonate; Hexadecanoate (n-C16:0); Hexadecenoate (n-C16:1); Hexanesulfonate; L-Histidine; L histidinylglycine; L histidinylhistidine; L-Homoserine; Heptanoate; Hydroquinone; Hexanoate (n-C6:0); Hypoxanthine; Isobutanol; Isocitrate; L-Idonate; L-Isoleucine; IMP; Indole 3 acetate; Indole; Myo-Inositol; Inosine; Isethionic acid; Iron bound extracellular staphyloferrin A; Iron bound extracellular staphyloferrin B; Isethionate; Potassium; D-Lactate; L-Lactate; Lactose; L-Leucine; Leucylleucine; Lipoate; Laminaribiose; Linoleic acid (all cis C18:2) n-6; L-Lysine; Lysine-glutamine-glycine tripeptide; L-Lyxose; M-Xylene; Alpha Methyl D glucoside; D-Malate; L-Malate; Maltose; Maltoheptaose; Maltohexaose; Maltopentaose; Maltotriose; Maltotetraose; D-Mannose 6-phosphate; D-Mannose; 2(alpha-D-Mannosyl)-D-glycerate; Beta Methylglucoside; Melibiose; Methanol; Met L ala L C8H16N2O3S; D-Methionine; L-Methionine; 1-O-methyl-Beta-D-glucuronate; L methionine R oxide; L Methionine S oxide; L-methionine-R-sulfoxide; L-Methionine Sulfoxide; Magnesium; Myo-Inositol hexakisphosphate; S-Methyl-L-methionine; Manganese; D-Mannitol.

Boundary reactions, extracellular space, both ways: Molybdate; Methanesulfonate; (2R,4S)-2-methyl-2,3,3,4-tetrahydroxytetrahydrofuran; Nitrous oxide; Nicotinate; Ammonium; NMN; Nitrite; Nitrate; Nitric oxide; Nonanoate; O2; Superoxide anion; Oxaloacetate; Octadecanoate (n-C18:0); Octadecenoate (n-C18:1); Octanoate (n-C8:0); D-Ornithine; L Ornithine; Ornithine; Orotate; P-methyltoluene; Phenylacetic acid; Phenylacetaldehyde; Phenylethyl alcohol; Phenethylamine; Penicillin G C16H18N2O4S; Pentanesulfonate; Phosphoenolpyruvate; L-Phenylalanine; 10 Phenyldecanoic acid; 7 Phenylheptanoic acid; 6 Phenylhexanoic acid; Protoheme; 9 Phenylnonanoic acid; 8 Phenyloctanoic acid; 5 phenylvaleric acid; Phosphate; (R)-Pantothenate; Propionate (n-C3:0); Propanal; Phosphonate; Diphosphate; Phenylpropanoate; Phosphonate; L-Proline; L-Prolinylglycine; Proline-histidine-glutamine tripeptide; O-Phospho-L-serine; Pseudouridine; Pentanoate; Putrescine; Petroselaidic acid; Pyridoxamine; Pyridoxal; Pyridoxine; Pyoverdine P putida specific; Pyruvate; Quinate; Alpha-D-Ribose 5-phosphate; Raffinose; D-Ribose; L-Rhamnose; N Ribosylnicotinamide; Sulfur; Salmochelin-S4; Salmochelin-S4-Fe-III; Salicin; D-Sorbitol; Selenate; D-Serine; L-Serine; Serine-glutamine-glycine tripeptide; Siroheme; Shikimate; Selenite; Sulfite; Sulfate; Spermidine; Staphyloferrin A; Staphyloferrin B; Succinate; Sucrose; Sulfoacetate; Sulfoacetate; D-Tagatose; D-tartrate; L-tartrate; Taurine; Thiocyanate; Tetrathionate; Tagatose; Thiamin; L-Threonine; L-Threonine O-3-phosphate; Thymine; Thymidine; Trimethylamine; Trimethylamine N-oxide; 2 4 6 Trinitrotoluene; Toluene; Trehalose; L-Tryptophan; Thiosulfate; Tetradecanoate (n-C14:0); Tetradecenoate (n-C14:1); Trithionate; Tyramine; L-Tyrosine; Phosphotyrosine; UDP-N-acetyl-D-glucosamine; Undecaprenyl diphosphate; Undecaprenyl phosphate; UDP-N-acetyl-D-galactosamine; UDPglucose; UDPgalactose; UDP-D-glucuronate; UMP; Uracil; Urate; Urea; Uridine; Vaccenic acid; D Valine; L-Valine; Xanthine; Xanthosine 5'-phosphate; Xanthosine; Xylotriose; D-Xylose; Xylan (4 backbone units, 1 glcur side chain); Xylobiose; L-Xylulose; Zinc.